unknown_taxon_SEED_model (freiburgermsu/CommScores): Starch and sucrose metabolism
Organism: an organism or community that the file does not name
11 reactions and 25 genes.
The model file names no subsystems; reactions are grouped by the subsystem or pathway that their identifiers have in BiGG, VMH, KEGG or MetaCyc, so a group may be only a fragment of its pathway.

- ATP + Glucose-1-phosphate => PPi + ADPglucose in the cytosol. ATP alpha D glucose 1 phosphate adenylyltransferase (EC 2.7.7.27), encoded by KA_S6_assembly.RAST.CDS.3276 or KA_S6_assembly.RAST.CDS.3276_mRNA.
- H2O + Trehalose 6-phosphate => Phosphate + TRHL in the cytosol. Trehalose-6-phosphate phosphohydrolase (EC 3.1.3.12), encoded by KA_S6_assembly.RAST.CDS.972 or KA_S6_assembly.RAST.CDS.972_mRNA.
- H2O + TRHL <=> 2 D-Glucose in the cytosol. alpha,alpha-Trehalose glucohydrolase (EC 3.2.1.28), encoded by (KA_S6_assembly.RAST.CDS.1105 or KA_S6_assembly.RAST.CDS.3193) or KA_S6_assembly.RAST.CDS.3193 or KA_S6_assembly.RAST.CDS.1105.
- Maltose + Maltotetraose <=> D-Glucose + Maltopentaose in the cytosol. Amylomaltase (maltotetraose) (EC 2.4.1.25, 2.4.1.8, 3.2.1.20), encoded by KA_S6_assembly.RAST.CDS.3285 or KA_S6_assembly.RAST.CDS.3285_mRNA.
- Maltose + Maltopentaose <=> D-Glucose + Maltohexaose in the cytosol. Amylomaltase (maltopentaose) (EC 2.4.1.25, 2.4.1.8, 3.2.1.20), encoded by KA_S6_assembly.RAST.CDS.3285 or KA_S6_assembly.RAST.CDS.3285_mRNA.
- H2O + Trehalose 6-phosphate <=> D-Glucose + D-glucose-6-phosphate in the cytosol. alpha,alpha-Trehalose-6-phosphate phosphoglucohydrolase (EC 3.2.1.122, 3.2.1.93), encoded by KA_S6_assembly.RAST.CDS.2322 or KA_S6_assembly.RAST.CDS.2322_mRNA.
- Maltose + Amylotriose <=> D-Glucose + Maltotetraose in the cytosol. Amylomaltase (maltotriose) (EC 2.4.1.25, 2.4.1.8, 3.2.1.20), encoded by KA_S6_assembly.RAST.CDS.3285 or KA_S6_assembly.RAST.CDS.3285_mRNA.
- H2O + Amylotriose <=> D-Glucose + Maltose in the cytosol. Maltodextrin glucosidase (maltotriose) (EC 2.4.1.8, 3.2.1.20), encoded by KA_S6_assembly.RAST.CDS.527 or KA_S6_assembly.RAST.CDS.527_mRNA.
- H2O + Maltose => 2 D-Glucose in the cytosol. maltose glucohydrolase (EC 3.2.1.20), encoded by (KA_S6_assembly.RAST.CDS.14 or KA_S6_assembly.RAST.CDS.14_mRNA or KA_S6_assembly.RAST.CDS.616 or KA_S6_assembly.RAST.CDS.616_mRNA) or (KA_S6_assembly.RAST.CDS.527 or KA_S6_assembly.RAST.CDS.527_mRNA).
- H2O + maltose-6-phosphate => D-Glucose + D-glucose-6-phosphate in the cytosol. Maltose-6'-phosphate 6-phosphoglucohydrolase (EC 3.2.1.122), encoded by KA_S6_assembly.RAST.CDS.4001 or KA_S6_assembly.RAST.CDS.4001_mRNA or KA_S6_assembly.RAST.CDS.4015 or KA_S6_assembly.RAST.CDS.4015_mRNA.
- H2O + CELB => 2 D-Glucose in the cytosol. cellobiose glucohydrolase (EC 3.2.1.21, 3.2.1.74), encoded by (KA_S6_assembly.RAST.CDS.1594 or KA_S6_assembly.RAST.CDS.1594_mRNA or KA_S6_assembly.RAST.CDS.2014 or KA_S6_assembly.RAST.CDS.2014_mRNA) or KA_S6_assembly.RAST.CDS.756.

Genes: KA_S6_assembly.RAST.CDS.14, KA_S6_assembly.RAST.CDS.14_mRNA, KA_S6_assembly.RAST.CDS.616, KA_S6_assembly.RAST.CDS.616_mRNA, KA_S6_assembly.RAST.CDS.527, KA_S6_assembly.RAST.CDS.527_mRNA, KA_S6_assembly.RAST.CDS.3285, KA_S6_assembly.RAST.CDS.3285_mRNA, KA_S6_assembly.RAST.CDS.3276, KA_S6_assembly.RAST.CDS.3276_mRNA, KA_S6_assembly.RAST.CDS.972, KA_S6_assembly.RAST.CDS.972_mRNA, KA_S6_assembly.RAST.CDS.2322, KA_S6_assembly.RAST.CDS.2322_mRNA, KA_S6_assembly.RAST.CDS.4001, KA_S6_assembly.RAST.CDS.4001_mRNA, KA_S6_assembly.RAST.CDS.4015, KA_S6_assembly.RAST.CDS.4015_mRNA, KA_S6_assembly.RAST.CDS.1594, KA_S6_assembly.RAST.CDS.1594_mRNA, KA_S6_assembly.RAST.CDS.2014, KA_S6_assembly.RAST.CDS.2014_mRNA, KA_S6_assembly.RAST.CDS.756, KA_S6_assembly.RAST.CDS.1105, KA_S6_assembly.RAST.CDS.3193